L-lysine biosynthesis I in an organism or community that the file does not name
Subsystem of ecoli_k12_genome (kshitijtandon/fisabio-gapseq-workshop), a genome-scale metabolic model of an organism or community that the file does not name. It holds 10 reactions and 13 genes.

1. ATP:L-aspartate 4-phosphotransferase, EC 2.7.2.4
   ATP + L-Aspartate <=> ADP + 4-Phospho-L-aspartate  (cytosol)
   Genes: NP_414543.1 or NP_418375.1

2. L-Aspartate-4-semialdehyde:NADP+ oxidoreductase (phosphorylating), EC 1.2.1.11
   Phosphate + NADP + L-Aspartate4-semialdehyde <=> H+ + NADPH + 4-Phospho-L-aspartate  (cytosol)
   Genes: NP_417891.1

3. L-Aspartate-4-semialdehyde hydro-lyase (adding pyruvate and cyclizing), EC 4.3.3.7, 4.2.1.52
   Pyruvate + L-Aspartate4-semialdehyde => H2O + H+ + (2S,4S)-4-Hydroxy-2,3,4,5-tetrahydrodipicolinate  (cytosol)
   Genes: NP_416973.1

4. 2,3,4,5-Tetrahydrodipicolinate:NAD+ oxidoreductase, EC 1.17.1.8, 1.3.1.26
   H+ + NADH + (2S,4S)-4-Hydroxy-2,3,4,5-tetrahydrodipicolinate => H2O + NAD + tetrahydrodipicolinate  (cytosol)
   Genes: NP_414572.1

5. Succinyl-CoA:2,3,4,5-tetrahydropyridine-2,6-dicarboxylate N-succinyltransferase, EC 2.3.1.117
   H2O + Succinyl-CoA + tetrahydrodipicolinate => CoA + N-Succinyl-L-2-amino-6-oxopimelate  (cytosol)
   Genes: NP_414708.1

6. N-Succinyl-L-2,6-diaminoheptanedioate:2-oxoglutarate amino-transferase, EC 2.6.1.17
   2-Oxoglutarate + N-Succinyl-L-2,6-diaminopimelate <=> L-Glutamate + N-Succinyl-L-2-amino-6-oxopimelate  (cytosol)
   Genes: NP_416262.1 or NP_417148.1 or NP_417544.5 or NP_417818.1

7. 2,3,4,5-Tetrahydrodipicolinate:NADP+ oxidoreductase, EC 1.17.1.8, 1.3.1.26
   H+ + NADPH + (2S,4S)-4-Hydroxy-2,3,4,5-tetrahydrodipicolinate => H2O + NADP + tetrahydrodipicolinate  (cytosol)
   Genes: NP_414572.1

8. N-Succinyl-LL-2,6-diaminoheptanedioate amidohydrolase, EC 3.5.1.18
   H2O + N-Succinyl-L-2,6-diaminopimelate => Succinate + LL-2,6-Diaminopimelate  (cytosol)
   Genes: NP_416967.1

9. LL-2,6-Diaminoheptanedioate 2-epimerase, EC 5.1.1.7
   LL-2,6-Diaminopimelate <=> meso-2,6-Diaminopimelate  (cytosol)
   Genes: NP_418254.2

10. meso-2,6-diaminoheptanedioate carboxy-lyase (L-lysine-forming), EC 4.1.1.20
   H+ + meso-2,6-Diaminopimelate => CO2 + L-Lysine  (cytosol)
   Genes: NP_417315.1

Genes: NP_417315.1, NP_414543.1, NP_418375.1, NP_417891.1, NP_416973.1, NP_416967.1, NP_418254.2, NP_414572.1, NP_414708.1, NP_416262.1, NP_417148.1, NP_417544.5, NP_417818.1